Purine catabolism in Cutibacterium acnes HL060PA1
Subsystem of AGORA2 Cutibacterium acnes HL060PA1, a genome-scale metabolic model of Cutibacterium acnes HL060PA1, version 2.01. It holds 13 reactions and 14 genes.

reaction | equation | compartment | EC | gene rule | PMID
5aizc decarboxylase | 5-amino-1-(5-phospho-D-ribosyl)imidazole-4-carboxylate + H+ → 5-amino-1-(5-phospho-D-ribosyl)imidazole + CO2 | cytosol | 4.1.1.21 | (HMPREF9582_RS04005 and HMPREF9582_RS04000) or HMPREF9582_RS04005 or HMPREF9582_RS04000 | -
5-Hydroxyisourate amidohydrolase | 5-Hydroxyisourate + H2O ⇌ 5-Hydroxy-2-oxo-4-ureido-2,5-dihydro-1H-imidazole-5-carboxylate + H+ | cytosol | - | WP_002513720.1 or HMPREF9582_RS01940 | -
Adenosine Deaminase | Adenosine + H2O + H+ → Inosine + Ammonium | cytosol | 3.5.4.4 | WP_032499890.1 or HMPREF9582_RS08355 | -
Purine-Nucleoside Phosphorylase (Inosine) | Inosine + phosphate ⇌ Hypoxanthine + alpha-D-Ribose 1-phosphate | cytosol | 2.4.2.1, 2.4.2.15 | HMPREF9582_RS04085 or WP_002514723.1 | -
Purine-Nucleoside Phosphorylase (Deoxyinosine) | Deoxyinosine + phosphate ⇌ 2-Deoxy-D-ribose 1-phosphate + Hypoxanthine | cytosol | 2.4.2.1, 2.4.2.4 | HMPREF9582_RS04085 or WP_002514723.1 | -
Purine-Nucleoside Phosphorylase (Deoxyadenosine) | 2-deoxyadenosine + phosphate ⇌ 2-Deoxy-D-ribose 1-phosphate + Adenine | cytosol | 2.4.2.1 | HMPREF9582_RS04085 or WP_002514723.1 | -
Purine-Nucleoside Phosphorylase (Deoxyguanosine) | Deoxyguanosine + phosphate ⇌ 2-Deoxy-D-ribose 1-phosphate + Guanine | cytosol | 2.4.2.1, 2.4.2.4 | HMPREF9582_RS04085 or WP_002514723.1 | -
Guanine Deaminase | Guanine + H2O + H+ → Ammonium + Xanthine | cytosol | 3.5.4.3 | WP_032499890.1 or HMPREF9582_RS08355 | -
Xanthine phosphoribosyltransferase, reversible | Diphosphate + Xanthosine 5-phosphate ⇌ 5-Phospho-alpha-D-ribose 1-diphosphate + Xanthine | cytosol | 2.4.2.22, 2.4.2.8 | HMPREF9582_RS06705 or HMPREF9582_RS03365 | -
Purine-Nucleoside Phosphorylase (Guanosine) | Guanosine + phosphate ⇌ Guanine + alpha-D-Ribose 1-phosphate | cytosol | 2.4.2.1, 2.4.2.15 | HMPREF9582_RS04085 or WP_002514723.1 | -
Purine nucleoside:orthophosphate ribosyltransferase | Nebularine + phosphate ⇌ Purine + alpha-D-Ribose 1-phosphate | cytosol | - | WP_002514723.1 | -
adenosine hydrolase | Adenosine + H2O → Adenine + D-ribose | cytosol | 3.2.2.8 | HMPREF9582_RS0110810 | -
5-Nucleotidase (IMP) | H2O + IMP → Inosine + phosphate | cytosol | 3.1.3.5, 3.1.3.99 | HMPREF9582_RS08770 or HMPREF9582_RS08765 or HMPREF9582_RS08760 | -

Genes: HMPREF9582_RS04005, HMPREF9582_RS04000, WP_002513720.1, HMPREF9582_RS01940, WP_032499890.1, HMPREF9582_RS08355, HMPREF9582_RS0110810, HMPREF9582_RS08770, HMPREF9582_RS08765, HMPREF9582_RS08760, WP_002514723.1, HMPREF9582_RS04085, HMPREF9582_RS06705, HMPREF9582_RS03365